ecModel (SysBioChalmers/EnzymeConstrained_humanModels): Reactions with no subsystem (part 2 of 7)
Organism: Homo sapiens
3247 reactions and 3247 genes.

reaction | equation | compartment | EC | gene rule | PMID
prot_P07814_exchange | -> prot_P07814 | extracellular | - | EPRS1 | -
prot_P07858_exchange | -> prot_P07858 | extracellular | - | CTSB | -
prot_P07864_exchange | -> prot_P07864 | extracellular | - | LDHC | -
prot_P07902_exchange | -> prot_P07902 | extracellular | - | GALT | -
prot_P07919_exchange | -> prot_P07919 | extracellular | - | UQCRH | -
prot_P07947_exchange | -> prot_P07947 | extracellular | - | YES1 | -
prot_P07948_exchange | -> prot_P07948 | extracellular | - | LYN | -
prot_P07949_exchange | -> prot_P07949 | extracellular | - | RET | -
prot_P07954_exchange | -> prot_P07954 | extracellular | - | FH | -
prot_P08069_exchange | -> prot_P08069 | extracellular | - | IGF1R | -
prot_P08183_exchange | -> prot_P08183 | extracellular | - | ABCB1 | -
prot_P08195_exchange | -> prot_P08195 | extracellular | - | SLC3A2 | -
prot_P08236_exchange | -> prot_P08236 | extracellular | - | GUSB | -
prot_P08237_exchange | -> prot_P08237 | extracellular | - | PFKM | -
prot_P08243_exchange | -> prot_P08243 | extracellular | - | ASNS | -
prot_P08263_exchange | -> prot_P08263 | extracellular | - | GSTA1 | -
prot_P08294_exchange | -> prot_P08294 | extracellular | - | SOD3 | -
prot_P08311_exchange | -> prot_P08311 | extracellular | - | CTSG | -
prot_P08319_exchange | -> prot_P08319 | extracellular | - | ADH4 | -
prot_P08397_exchange | -> prot_P08397 | extracellular | - | HMBS | -
prot_P08559_exchange | -> prot_P08559 | extracellular | - | PDHA1 | -
prot_P08574_exchange | -> prot_P08574 | extracellular | - | CYC1 | -
prot_P08575_exchange | -> prot_P08575 | extracellular | - | PTPRC | -
prot_P08581_exchange | -> prot_P08581 | extracellular | - | MET | -
prot_P08631_exchange | -> prot_P08631 | extracellular | - | HCK | -
prot_P08684_exchange | -> prot_P08684 | extracellular | - | CYP3A4 | -
prot_P08686_exchange | -> prot_P08686 | extracellular | - | ENSG00000198457 | -
prot_P08842_exchange | -> prot_P08842 | extracellular | - | STS | -
prot_P08922_exchange | -> prot_P08922 | extracellular | - | ROS1 | -
prot_P09104_exchange | -> prot_P09104 | extracellular | - | ENO2 | -
prot_P09110_exchange | -> prot_P09110 | extracellular | - | ACAA1 | -
prot_P09172_exchange | -> prot_P09172 | extracellular | - | DBH | -
prot_P09210_exchange | -> prot_P09210 | extracellular | - | GSTA2 | -
prot_P09211_exchange | -> prot_P09211 | extracellular | - | GSTP1 | -
prot_P09417_exchange | -> prot_P09417 | extracellular | - | QDPR | -
prot_P09455_exchange | -> prot_P09455 | extracellular | - | RBP1 | -
prot_P09467_exchange | -> prot_P09467 | extracellular | - | FBP1 | -
prot_P09488_exchange | -> prot_P09488 | extracellular | - | GSTM1 | -
prot_P09543_exchange | -> prot_P09543 | extracellular | - | CNP | -
prot_P09601_exchange | -> prot_P09601 | extracellular | - | HMOX1 | -
prot_P09619_exchange | -> prot_P09619 | extracellular | - | PDGFRB | -
prot_P09622_exchange | -> prot_P09622 | extracellular | - | DLD | -
prot_P09668_exchange | -> prot_P09668 | extracellular | - | CTSH | -
prot_P09669_exchange | -> prot_P09669 | extracellular | - | COX6C | -
prot_P09769_exchange | -> prot_P09769 | extracellular | - | FGR | -
prot_P09848_exchange | -> prot_P09848 | extracellular | - | LCT | -
prot_P09874_exchange | -> prot_P09874 | extracellular | - | PARP1 | -
prot_P09884_exchange | -> prot_P09884 | extracellular | - | POLA1 | -
prot_P09917_exchange | -> prot_P09917 | extracellular | - | ALOX5 | -
prot_P09923_exchange | -> prot_P09923 | extracellular | - | ALPI | -
prot_P09960_exchange | -> prot_P09960 | extracellular | - | LTA4H | -
prot_P09972_exchange | -> prot_P09972 | extracellular | - | ALDOC | -
prot_P0C1S8_exchange | -> prot_P0C1S8 | extracellular | - | WEE2 | -
prot_P0C7M7_exchange | -> prot_P0C7M7 | extracellular | - | ACSM4 | -
prot_P0C7U3_exchange | -> prot_P0C7U3 | extracellular | - | ZDHHC11B | -
prot_P0C869_exchange | -> prot_P0C869 | extracellular | - | PLA2G4B | -
prot_P0CG29_exchange | -> prot_P0CG29 | extracellular | - | ENSG00000277897 | -
prot_P0CG30_exchange | -> prot_P0CG30 | extracellular | - | GSTT2B | -
prot_P0DMM9_exchange | -> prot_P0DMM9 | extracellular | - | SULT1A3 | -
prot_P0DMN0_exchange | -> prot_P0DMN0 | extracellular | - | SULT1A4 | -
prot_P0DN37_exchange | -> prot_P0DN37 | extracellular | - | PPIAL4G | -
prot_P0DP23_exchange | -> prot_P0DP23 | extracellular | - | CALM1 | -
prot_P0DP24_exchange | -> prot_P0DP24 | extracellular | - | CALM2 | -
prot_P0DP25_exchange | -> prot_P0DP25 | extracellular | - | CALM3 | -
prot_P10176_exchange | -> prot_P10176 | extracellular | - | COX8A | -
prot_P10253_exchange | -> prot_P10253 | extracellular | - | GAA | -
prot_P10398_exchange | -> prot_P10398 | extracellular | - | ARAF | -
prot_P10515_exchange | -> prot_P10515 | extracellular | - | DLAT | -
prot_P10586_exchange | -> prot_P10586 | extracellular | - | PTPRF | -
prot_P10599_exchange | -> prot_P10599 | extracellular | - | TXN | -
prot_P10606_exchange | -> prot_P10606 | extracellular | - | COX5B | -
prot_P10619_exchange | -> prot_P10619 | extracellular | - | CTSA | -
prot_P10620_exchange | -> prot_P10620 | extracellular | - | MGST1 | -
prot_P10632_exchange | -> prot_P10632 | extracellular | - | CYP2C8 | -
prot_P10635_exchange | -> prot_P10635 | extracellular | - | CYP2D6 | -
prot_P10644_exchange | -> prot_P10644 | extracellular | - | PRKAR1A | -
prot_P10696_exchange | -> prot_P10696 | extracellular | - | ALPG | -
prot_P10721_exchange | -> prot_P10721 | extracellular | - | KIT | -
prot_P10745_exchange | -> prot_P10745 | extracellular | - | RBP3 | -
prot_P10746_exchange | -> prot_P10746 | extracellular | - | UROS | -
prot_P10768_exchange | -> prot_P10768 | extracellular | - | ESD | -
prot_P11086_exchange | -> prot_P11086 | extracellular | - | PNMT | -
prot_P11117_exchange | -> prot_P11117 | extracellular | - | ACP2 | -
prot_P11150_exchange | -> prot_P11150 | extracellular | - | LIPC | -
prot_P11172_exchange | -> prot_P11172 | extracellular | - | UMPS | -
prot_P11177_exchange | -> prot_P11177 | extracellular | - | PDHB | -
prot_P11182_exchange | -> prot_P11182 | extracellular | - | DBT | -
prot_P11216_exchange | -> prot_P11216 | extracellular | - | PYGB | -
prot_P11217_exchange | -> prot_P11217 | extracellular | - | PYGM | -
prot_P11245_exchange | -> prot_P11245 | extracellular | - | NAT2 | -
prot_P11274_exchange | -> prot_P11274 | extracellular | - | BCR | -
prot_P11309_exchange | -> prot_P11309 | extracellular | - | PIM1 | -
prot_P11310_exchange | -> prot_P11310 | extracellular | - | ACADM | -
prot_P11362_exchange | -> prot_P11362 | extracellular | - | FGFR1 | -
prot_P11413_exchange | -> prot_P11413 | extracellular | - | G6PD | -
prot_P11498_exchange | -> prot_P11498 | extracellular | - | PC | -
prot_P11509_exchange | -> prot_P11509 | extracellular | - | CYP2A6 | -
prot_P11511_exchange | -> prot_P11511 | extracellular | - | CYP19A1 | -
prot_P11586_exchange | -> prot_P11586 | extracellular | - | MTHFD1 | -
prot_P11678_exchange | -> prot_P11678 | extracellular | - | EPX | -
prot_P11712_exchange | -> prot_P11712 | extracellular | - | CYP2C9 | -
prot_P11766_exchange | -> prot_P11766 | extracellular | - | ADH5 | -
prot_P11801_exchange | -> prot_P11801 | extracellular | - | PSKH1 | -
prot_P11802_exchange | -> prot_P11802 | extracellular | - | CDK4 | -
prot_P11908_exchange | -> prot_P11908 | extracellular | - | PRPS2 | -
prot_P11926_exchange | -> prot_P11926 | extracellular | - | ODC1 | -
prot_P12074_exchange | -> prot_P12074 | extracellular | - | COX6A1 | -
prot_P12081_exchange | -> prot_P12081 | extracellular | - | HARS1 | -
prot_P12104_exchange | -> prot_P12104 | extracellular | - | FABP2 | -
prot_P12268_exchange | -> prot_P12268 | extracellular | - | IMPDH2 | -
prot_P12271_exchange | -> prot_P12271 | extracellular | - | RLBP1 | -
prot_P12277_exchange | -> prot_P12277 | extracellular | - | CKB | -
prot_P12429_exchange | -> prot_P12429 | extracellular | - | ANXA3 | -
prot_P12532_exchange | -> prot_P12532 | extracellular | - | CKMT1A | -
prot_P12694_exchange | -> prot_P12694 | extracellular | - | BCKDHA | -
prot_P12821_exchange | -> prot_P12821 | extracellular | - | ACE | -
prot_P12931_exchange | -> prot_P12931 | extracellular | - | SRC | -
prot_P12955_exchange | -> prot_P12955 | extracellular | - | PEPD | -
prot_P13073_exchange | -> prot_P13073 | extracellular | - | COX4I1 | -
prot_P13196_exchange | -> prot_P13196 | extracellular | - | ALAS1 | -
prot_P13497_exchange | -> prot_P13497 | extracellular | - | BMP1 | -
prot_P13584_exchange | -> prot_P13584 | extracellular | - | CYP4B1 | -
prot_P13637_exchange | -> prot_P13637 | extracellular | - | ATP1A3 | -
prot_P13639_exchange | -> prot_P13639 | extracellular | - | EEF2 | -
prot_P13667_exchange | -> prot_P13667 | extracellular | - | PDIA4 | -
prot_P13674_exchange | -> prot_P13674 | extracellular | - | P4HA1 | -
prot_P13686_exchange | -> prot_P13686 | extracellular | - | ACP5 | -
prot_P13716_exchange | -> prot_P13716 | extracellular | - | ALAD | -
prot_P13804_exchange | -> prot_P13804 | extracellular | - | ETFA | -
prot_P13807_exchange | -> prot_P13807 | extracellular | - | GYS1 | -
prot_P13861_exchange | -> prot_P13861 | extracellular | - | PRKAR2A | -
prot_P13929_exchange | -> prot_P13929 | extracellular | - | ENO3 | -
prot_P13995_exchange | -> prot_P13995 | extracellular | - | MTHFD2 | -
prot_P14060_exchange | -> prot_P14060 | extracellular | - | HSD3B1 | -
prot_P14061_exchange | -> prot_P14061 | extracellular | - | HSD17B1 | -
prot_P14091_exchange | -> prot_P14091 | extracellular | - | CTSE | -
prot_P14174_exchange | -> prot_P14174 | extracellular | - | MIF | -
prot_P14314_exchange | -> prot_P14314 | extracellular | - | PRKCSH | -
prot_P14324_exchange | -> prot_P14324 | extracellular | - | FDPS | -
prot_P14410_exchange | -> prot_P14410 | extracellular | - | SI | -
prot_P14415_exchange | -> prot_P14415 | extracellular | - | ATP1B2 | -
prot_P14550_exchange | -> prot_P14550 | extracellular | - | AKR1A1 | -
prot_P14555_exchange | -> prot_P14555 | extracellular | - | PLA2G2A | -
prot_P14616_exchange | -> prot_P14616 | extracellular | - | INSRR | -
prot_P14618_exchange | -> prot_P14618 | extracellular | - | PKM | -
prot_P14621_exchange | -> prot_P14621 | extracellular | - | ACYP2 | -
prot_P14679_exchange | -> prot_P14679 | extracellular | - | TYR | -
prot_P14854_exchange | -> prot_P14854 | extracellular | - | COX6B1 | -
prot_P14868_exchange | -> prot_P14868 | extracellular | - | DARS1 | -
prot_P14902_exchange | -> prot_P14902 | extracellular | - | IDO1 | -
prot_P14920_exchange | -> prot_P14920 | extracellular | - | DAO | -
prot_P14927_exchange | -> prot_P14927 | extracellular | - | UQCRB | -
prot_P15056_exchange | -> prot_P15056 | extracellular | - | BRAF | -
prot_P15085_exchange | -> prot_P15085 | extracellular | - | CPA1 | -
prot_P15088_exchange | -> prot_P15088 | extracellular | - | CPA3 | -
prot_P15090_exchange | -> prot_P15090 | extracellular | - | FABP4 | -
prot_P15104_exchange | -> prot_P15104 | extracellular | - | GLUL | -
prot_P15121_exchange | -> prot_P15121 | extracellular | - | AKR1B1 | -
prot_P15144_exchange | -> prot_P15144 | extracellular | - | ANPEP | -
prot_P15259_exchange | -> prot_P15259 | extracellular | - | PGAM2 | -
prot_P15289_exchange | -> prot_P15289 | extracellular | - | ARSA | -
prot_P15291_exchange | -> prot_P15291 | extracellular | - | B4GALT1 | -
prot_P15309_exchange | -> prot_P15309 | extracellular | - | ACP3 | -
prot_P15313_exchange | -> prot_P15313 | extracellular | - | ATP6V1B1 | -
prot_P15428_exchange | -> prot_P15428 | extracellular | - | HPGD | -
prot_P15531_exchange | -> prot_P15531 | extracellular | - | NME1 | -
prot_P15538_exchange | -> prot_P15538 | extracellular | - | CYP11B1 | -
prot_P15559_exchange | -> prot_P15559 | extracellular | - | NQO1 | -
prot_P15586_exchange | -> prot_P15586 | extracellular | - | GNS | -
prot_P15735_exchange | -> prot_P15735 | extracellular | - | PHKG2 | -
prot_P15848_exchange | -> prot_P15848 | extracellular | - | ARSB | -
prot_P15907_exchange | -> prot_P15907 | extracellular | - | ST6GAL1 | -
prot_P15918_exchange | -> prot_P15918 | extracellular | - | RAG1 | -
prot_P15954_exchange | -> prot_P15954 | extracellular | - | COX7C | -
prot_P16050_exchange | -> prot_P16050 | extracellular | - | ALOX15 | -
prot_P16066_exchange | -> prot_P16066 | extracellular | - | NPR1 | -
prot_P16083_exchange | -> prot_P16083 | extracellular | - | NQO2 | -
prot_P16118_exchange | -> prot_P16118 | extracellular | - | PFKFB1 | -
prot_P16152_exchange | -> prot_P16152 | extracellular | - | CBR1 | -
prot_P16219_exchange | -> prot_P16219 | extracellular | - | ACADS | -
prot_P16233_exchange | -> prot_P16233 | extracellular | - | PNLIP | -
prot_P16234_exchange | -> prot_P16234 | extracellular | - | PDGFRA | -
prot_P16278_exchange | -> prot_P16278 | extracellular | - | GLB1 | -
prot_P16298_exchange | -> prot_P16298 | extracellular | - | PPP3CB | -
prot_P16435_exchange | -> prot_P16435 | extracellular | - | POR | -
prot_P16444_exchange | -> prot_P16444 | extracellular | - | DPEP1 | -
prot_P16455_exchange | -> prot_P16455 | extracellular | - | MGMT | -
prot_P16499_exchange | -> prot_P16499 | extracellular | - | PDE6A | -
prot_P16591_exchange | -> prot_P16591 | extracellular | - | FER | -
prot_P16615_exchange | -> prot_P16615 | extracellular | - | ATP2A2 | -
prot_P16662_exchange | -> prot_P16662 | extracellular | - | UGT2B7 | -
prot_P16671_exchange | -> prot_P16671 | extracellular | - | CD36 | -
prot_P16885_exchange | -> prot_P16885 | extracellular | - | ENSG00000197943 | -
prot_P16930_exchange | -> prot_P16930 | extracellular | - | FAH | -
prot_P17050_exchange | -> prot_P17050 | extracellular | - | NAGA | -
prot_P17174_exchange | -> prot_P17174 | extracellular | - | GOT1 | -
prot_P17252_exchange | -> prot_P17252 | extracellular | - | PRKCA | -
prot_P17405_exchange | -> prot_P17405 | extracellular | - | SMPD1 | -
prot_P17516_exchange | -> prot_P17516 | extracellular | - | AKR1C4 | -
prot_P17540_exchange | -> prot_P17540 | extracellular | - | CKMT2 | -
prot_P17568_exchange | -> prot_P17568 | extracellular | - | NDUFB7 | -
prot_P17612_exchange | -> prot_P17612 | extracellular | - | PRKACA | -
prot_P17643_exchange | -> prot_P17643 | extracellular | - | TYRP1 | -
prot_P17706_exchange | -> prot_P17706 | extracellular | - | PTPN2 | -
prot_P17707_exchange | -> prot_P17707 | extracellular | - | AMD1 | -
prot_P17735_exchange | -> prot_P17735 | extracellular | - | TAT | -
prot_P17752_exchange | -> prot_P17752 | extracellular | - | TPH1 | -
prot_P17812_exchange | -> prot_P17812 | extracellular | - | CTPS1 | -
prot_P17858_exchange | -> prot_P17858 | extracellular | - | PFKL | -
prot_P17900_exchange | -> prot_P17900 | extracellular | - | GM2A | -
prot_P17948_exchange | -> prot_P17948 | extracellular | - | FLT1 | -
prot_P18031_exchange | -> prot_P18031 | extracellular | - | PTPN1 | -
prot_P18054_exchange | -> prot_P18054 | extracellular | - | ALOX12 | -
prot_P18283_exchange | -> prot_P18283 | extracellular | - | GPX2 | -
prot_P18405_exchange | -> prot_P18405 | extracellular | - | SRD5A1 | -
prot_P18433_exchange | -> prot_P18433 | extracellular | - | PTPRA | -
prot_P18440_exchange | -> prot_P18440 | extracellular | - | NAT1 | -
prot_P18545_exchange | -> prot_P18545 | extracellular | - | PDE6G | -
prot_P18669_exchange | -> prot_P18669 | extracellular | - | PGAM1 | -
prot_P18827_exchange | -> prot_P18827 | extracellular | - | SDC1 | -
prot_P18859_exchange | -> prot_P18859 | extracellular | - | ATP5PF | -
prot_P19021_exchange | -> prot_P19021 | extracellular | - | PAM | -
prot_P19099_exchange | -> prot_P19099 | extracellular | - | CYP11B2 | -
prot_P19113_exchange | -> prot_P19113 | extracellular | - | HDC | -
prot_P19174_exchange | -> prot_P19174 | extracellular | - | PLCG1 | -
prot_P19224_exchange | -> prot_P19224 | extracellular | - | UGT1A6 | -
prot_P19367_exchange | -> prot_P19367 | extracellular | - | HK1 | -
prot_P19387_exchange | -> prot_P19387 | extracellular | - | POLR2C | -
prot_P19388_exchange | -> prot_P19388 | extracellular | - | POLR2E | -
prot_P19404_exchange | -> prot_P19404 | extracellular | - | NDUFV2 | -
prot_P19440_exchange | -> prot_P19440 | extracellular | - | GGT1 | -
prot_P19525_exchange | -> prot_P19525 | extracellular | - | EIF2AK2 | -
prot_P19526_exchange | -> prot_P19526 | extracellular | - | FUT1 | -
prot_P19623_exchange | -> prot_P19623 | extracellular | - | SRM | -
prot_P19784_exchange | -> prot_P19784 | extracellular | - | CSNK2A2 | -
prot_P19793_exchange | -> prot_P19793 | extracellular | - | RXRA | -
prot_P19801_exchange | -> prot_P19801 | extracellular | - | AOC1 | -
prot_P19961_exchange | -> prot_P19961 | extracellular | - | AMY2B | -
prot_P19971_exchange | -> prot_P19971 | extracellular | - | TYMP | -
prot_P20020_exchange | -> prot_P20020 | extracellular | - | ATP2B1 | -
prot_P20132_exchange | -> prot_P20132 | extracellular | - | SDS | -
prot_P20151_exchange | -> prot_P20151 | extracellular | - | KLK2 | -
prot_P20231_exchange | -> prot_P20231 | extracellular | - | TPSB2 | -
prot_P20393_exchange | -> prot_P20393 | extracellular | - | NR1D1 | -
prot_P20594_exchange | -> prot_P20594 | extracellular | - | NPR2 | -
prot_P20648_exchange | -> prot_P20648 | extracellular | - | ATP4A | -
prot_P20674_exchange | -> prot_P20674 | extracellular | - | COX5A | -
prot_P20711_exchange | -> prot_P20711 | extracellular | - | DDC | -
prot_P20794_exchange | -> prot_P20794 | extracellular | - | MAK | -
prot_P20807_exchange | -> prot_P20807 | extracellular | - | CAPN3 | -
prot_P20813_exchange | -> prot_P20813 | extracellular | - | CYP2B6 | -
prot_P20815_exchange | -> prot_P20815 | extracellular | - | CYP3A5 | -
prot_P20839_exchange | -> prot_P20839 | extracellular | - | IMPDH1 | -
prot_P20853_exchange | -> prot_P20853 | extracellular | - | CYP2A7 | -
prot_P20933_exchange | -> prot_P20933 | extracellular | - | AGA | -
prot_P21108_exchange | -> prot_P21108 | extracellular | - | PRPS1L1 | -
prot_P21127_exchange | -> prot_P21127 | extracellular | - | CDK11B | -
prot_P21217_exchange | -> prot_P21217 | extracellular | - | FUT3 | -
prot_P21266_exchange | -> prot_P21266 | extracellular | - | GSTM3 | -
prot_P21281_exchange | -> prot_P21281 | extracellular | - | ATP6V1B2 | -
prot_P21283_exchange | -> prot_P21283 | extracellular | - | ATP6V1C1 | -
prot_P21397_exchange | -> prot_P21397 | extracellular | - | MAOA | -
prot_P21399_exchange | -> prot_P21399 | extracellular | - | ACO1 | -
prot_P21439_exchange | -> prot_P21439 | extracellular | - | ABCB4 | -
prot_P21549_exchange | -> prot_P21549 | extracellular | - | AGXT | -
prot_P21589_exchange | -> prot_P21589 | extracellular | - | NT5E | -
prot_P21673_exchange | -> prot_P21673 | extracellular | - | SAT1 | -
prot_P21675_exchange | -> prot_P21675 | extracellular | - | TAF1 | -
prot_P21695_exchange | -> prot_P21695 | extracellular | - | GPD1 | -
prot_P21709_exchange | -> prot_P21709 | extracellular | - | EPHA1 | -
prot_P21802_exchange | -> prot_P21802 | extracellular | - | FGFR2 | -
prot_P21860_exchange | -> prot_P21860 | extracellular | - | ERBB3 | -
prot_P21912_exchange | -> prot_P21912 | extracellular | - | SDHB | -
prot_P21953_exchange | -> prot_P21953 | extracellular | - | BCKDHB | -
prot_P21964_exchange | -> prot_P21964 | extracellular | - | COMT | -
prot_P21980_exchange | -> prot_P21980 | extracellular | - | TGM2 | -
prot_P22033_exchange | -> prot_P22033 | extracellular | - | MMUT | -
prot_P22061_exchange | -> prot_P22061 | extracellular | - | PCMT1 | -
prot_P22079_exchange | -> prot_P22079 | extracellular | - | LPO | -
prot_P22083_exchange | -> prot_P22083 | extracellular | - | FUT4 | -
prot_P22087_exchange | -> prot_P22087 | extracellular | - | FBL | -
prot_P22102_exchange | -> prot_P22102 | extracellular | - | GART | -
prot_P22234_exchange | -> prot_P22234 | extracellular | - | PAICS | -
prot_P22303_exchange | -> prot_P22303 | extracellular | - | ACHE | -
prot_P22304_exchange | -> prot_P22304 | extracellular | - | IDS | -
prot_P22307_exchange | -> prot_P22307 | extracellular | - | SCP2 | -
prot_P22309_exchange | -> prot_P22309 | extracellular | - | UGT1A1 | -
prot_P22310_exchange | -> prot_P22310 | extracellular | - | UGT1A4 | -
prot_P22314_exchange | -> prot_P22314 | extracellular | - | UBA1 | -
prot_P22352_exchange | -> prot_P22352 | extracellular | - | GPX3 | -
prot_P22392_exchange | -> prot_P22392 | extracellular | - | NME2 | -
prot_P22413_exchange | -> prot_P22413 | extracellular | - | ENPP1 | -
prot_P22455_exchange | -> prot_P22455 | extracellular | - | FGFR4 | -
prot_P22557_exchange | -> prot_P22557 | extracellular | - | ALAS2 | -
prot_P22570_exchange | -> prot_P22570 | extracellular | - | FDXR | -
prot_P22607_exchange | -> prot_P22607 | extracellular | - | FGFR3 | -
prot_P22612_exchange | -> prot_P22612 | extracellular | - | PRKACG | -
prot_P22680_exchange | -> prot_P22680 | extracellular | - | CYP7A1 | -
prot_P22681_exchange | -> prot_P22681 | extracellular | - | CBL | -
prot_P22694_exchange | -> prot_P22694 | extracellular | - | PRKACB | -
prot_P22695_exchange | -> prot_P22695 | extracellular | - | UQCRC2 | -
prot_P22735_exchange | -> prot_P22735 | extracellular | - | TGM1 | -
prot_P22748_exchange | -> prot_P22748 | extracellular | - | CA4 | -
prot_P22760_exchange | -> prot_P22760 | extracellular | - | AADAC | -
prot_P22830_exchange | -> prot_P22830 | extracellular | - | FECH | -
prot_P23109_exchange | -> prot_P23109 | extracellular | - | AMPD1 | -
prot_P23141_exchange | -> prot_P23141 | extracellular | - | CES1 | -
prot_P23219_exchange | -> prot_P23219 | extracellular | - | PTGS1 | -
prot_P23280_exchange | -> prot_P23280 | extracellular | - | CA6 | -
prot_P23284_exchange | -> prot_P23284 | extracellular | - | PPIB | -
prot_P23368_exchange | -> prot_P23368 | extracellular | - | ME2 | -
prot_P23378_exchange | -> prot_P23378 | extracellular | - | GLDC | -
prot_P23381_exchange | -> prot_P23381 | extracellular | - | WARS1 | -
prot_P23434_exchange | -> prot_P23434 | extracellular | - | GCSH | -
prot_P23443_exchange | -> prot_P23443 | extracellular | - | RPS6KB1 | -
prot_P23458_exchange | -> prot_P23458 | extracellular | - | JAK1 | -
prot_P23467_exchange | -> prot_P23467 | extracellular | - | PTPRB | -
prot_P23468_exchange | -> prot_P23468 | extracellular | - | PTPRD | -
prot_P23469_exchange | -> prot_P23469 | extracellular | - | PTPRE | -
prot_P23470_exchange | -> prot_P23470 | extracellular | - | PTPRG | -
prot_P23471_exchange | -> prot_P23471 | extracellular | - | PTPRZ1 | -
prot_P23526_exchange | -> prot_P23526 | extracellular | - | AHCY | -
prot_P23634_exchange | -> prot_P23634 | extracellular | - | ATP2B4 | -
prot_P23677_exchange | -> prot_P23677 | extracellular | - | ITPKA | -
prot_P23743_exchange | -> prot_P23743 | extracellular | - | DGKA | -
prot_P23786_exchange | -> prot_P23786 | extracellular | - | CPT2 | -
prot_P23919_exchange | -> prot_P23919 | extracellular | - | DTYMK | -
prot_P23921_exchange | -> prot_P23921 | extracellular | - | RRM1 | -
prot_P23946_exchange | -> prot_P23946 | extracellular | - | CMA1 | -
prot_P24298_exchange | -> prot_P24298 | extracellular | - | GPT | -
prot_P24310_exchange | -> prot_P24310 | extracellular | - | COX7A1 | -
prot_P24311_exchange | -> prot_P24311 | extracellular | - | COX7B | -
prot_P24462_exchange | -> prot_P24462 | extracellular | - | CYP3A7 | -
prot_P24539_exchange | -> prot_P24539 | extracellular | - | ATP5PB | -
prot_P24557_exchange | -> prot_P24557 | extracellular | - | TBXAS1 | -
prot_P24666_exchange | -> prot_P24666 | extracellular | - | ACP1 | -
prot_P24723_exchange | -> prot_P24723 | extracellular | - | PRKCH | -
prot_P24752_exchange | -> prot_P24752 | extracellular | - | ACAT1 | -
prot_P24903_exchange | -> prot_P24903 | extracellular | - | CYP2F1 | -
prot_P24928_exchange | -> prot_P24928 | extracellular | - | ENSG00000181222 | -
prot_P24941_exchange | -> prot_P24941 | extracellular | - | CDK2 | -
prot_P25092_exchange | -> prot_P25092 | extracellular | - | GUCY2C | -
prot_P25098_exchange | -> prot_P25098 | extracellular | - | GRK2 | -
prot_P25325_exchange | -> prot_P25325 | extracellular | - | MPST | -
prot_P25445_exchange | -> prot_P25445 | extracellular | - | FAS | -
prot_P25705_exchange | -> prot_P25705 | extracellular | - | ATP5F1A | -
prot_P25774_exchange | -> prot_P25774 | extracellular | - | CTSS | -
prot_P26045_exchange | -> prot_P26045 | extracellular | - | PTPN3 | -
prot_P26358_exchange | -> prot_P26358 | extracellular | - | DNMT1 | -
prot_P26439_exchange | -> prot_P26439 | extracellular | - | HSD3B2 | -
prot_P26440_exchange | -> prot_P26440 | extracellular | - | IVD | -
prot_P26572_exchange | -> prot_P26572 | extracellular | - | MGAT1 | -
prot_P26639_exchange | -> prot_P26639 | extracellular | - | TARS1 | -
prot_P26640_exchange | -> prot_P26640 | extracellular | - | VARS1 | -
prot_P26885_exchange | -> prot_P26885 | extracellular | - | FKBP2 | -
prot_P27037_exchange | -> prot_P27037 | extracellular | - | ACVR2A | -
prot_P27144_exchange | -> prot_P27144 | extracellular | - | AK4 | -
prot_P27169_exchange | -> prot_P27169 | extracellular | - | PON1 | -
prot_P27338_exchange | -> prot_P27338 | extracellular | - | MAOB | -
prot_P27361_exchange | -> prot_P27361 | extracellular | - | MAPK3 | -
prot_P27448_exchange | -> prot_P27448 | extracellular | - | MARK3 | -
prot_P27449_exchange | -> prot_P27449 | extracellular | - | ATP6V0C | -
prot_P27469_exchange | -> prot_P27469 | extracellular | - | G0S2 | -
prot_P27544_exchange | -> prot_P27544 | extracellular | - | CERS1 | -
prot_P27707_exchange | -> prot_P27707 | extracellular | - | DCK | -
prot_P27708_exchange | -> prot_P27708 | extracellular | - | CAD | -
prot_P27815_exchange | -> prot_P27815 | extracellular | - | PDE4A | -
prot_P27986_exchange | -> prot_P27986 | extracellular | - | PIK3R1 | -
prot_P27987_exchange | -> prot_P27987 | extracellular | - | ITPKB | -
prot_P28039_exchange | -> prot_P28039 | extracellular | - | AOAH | -
prot_P28161_exchange | -> prot_P28161 | extracellular | - | GSTM2 | -
prot_P28300_exchange | -> prot_P28300 | extracellular | - | LOX | -
prot_P28329_exchange | -> prot_P28329 | extracellular | - | CHAT | -
prot_P28330_exchange | -> prot_P28330 | extracellular | - | ACADL | -
prot_P28331_exchange | -> prot_P28331 | extracellular | - | NDUFS1 | -
prot_P28332_exchange | -> prot_P28332 | extracellular | - | ADH6 | -
prot_P28340_exchange | -> prot_P28340 | extracellular | - | POLD1 | -
prot_P28482_exchange | -> prot_P28482 | extracellular | - | MAPK1 | -
prot_P28562_exchange | -> prot_P28562 | extracellular | - | DUSP1 | -
prot_P28827_exchange | -> prot_P28827 | extracellular | - | PTPRM | -
prot_P28838_exchange | -> prot_P28838 | extracellular | - | LAP3 | -
prot_P28845_exchange | -> prot_P28845 | extracellular | - | HSD11B1 | -
prot_P28907_exchange | -> prot_P28907 | extracellular | - | CD38 | -
prot_P29074_exchange | -> prot_P29074 | extracellular | - | PTPN4 | -
prot_P29218_exchange | -> prot_P29218 | extracellular | - | IMPA1 | -
prot_P29279_exchange | -> prot_P29279 | extracellular | - | CCN2 | -
prot_P29317_exchange | -> prot_P29317 | extracellular | - | EPHA2 | -
prot_P29320_exchange | -> prot_P29320 | extracellular | - | EPHA3 | -
prot_P29322_exchange | -> prot_P29322 | extracellular | - | EPHA8 | -
prot_P29323_exchange | -> prot_P29323 | extracellular | - | EPHB2 | -
prot_P29350_exchange | -> prot_P29350 | extracellular | - | PTPN6 | -
prot_P29376_exchange | -> prot_P29376 | extracellular | - | LTK | -
prot_P29401_exchange | -> prot_P29401 | extracellular | - | TKT | -
prot_P29474_exchange | -> prot_P29474 | extracellular | - | NOS3 | -
prot_P29475_exchange | -> prot_P29475 | extracellular | - | NOS1 | -
prot_P29597_exchange | -> prot_P29597 | extracellular | - | TYK2 | -
prot_P29803_exchange | -> prot_P29803 | extracellular | - | PDHA2 | -
prot_P30038_exchange | -> prot_P30038 | extracellular | - | ALDH4A1 | -
prot_P30041_exchange | -> prot_P30041 | extracellular | - | PRDX6 | -
prot_P30043_exchange | -> prot_P30043 | extracellular | - | BLVRB | -
prot_P30044_exchange | -> prot_P30044 | extracellular | - | PRDX5 | -
prot_P30048_exchange | -> prot_P30048 | extracellular | - | PRDX3 | -
prot_P30049_exchange | -> prot_P30049 | extracellular | - | ATP5F1D | -
prot_P30084_exchange | -> prot_P30084 | extracellular | - | ECHS1 | -
prot_P30085_exchange | -> prot_P30085 | extracellular | - | CMPK1 | -
prot_P30101_exchange | -> prot_P30101 | extracellular | - | PDIA3 | -
prot_P30153_exchange | -> prot_P30153 | extracellular | - | PPP2R1A | -
prot_P30154_exchange | -> prot_P30154 | extracellular | - | PPP2R1B | -
prot_P30291_exchange | -> prot_P30291 | extracellular | - | WEE1 | -
prot_P30304_exchange | -> prot_P30304 | extracellular | - | CDC25A | -
prot_P30305_exchange | -> prot_P30305 | extracellular | - | CDC25B | -
prot_P30307_exchange | -> prot_P30307 | extracellular | - | CDC25C | -
prot_P30405_exchange | -> prot_P30405 | extracellular | - | PPIF | -
prot_P30414_exchange | -> prot_P30414 | extracellular | - | NKTR | -
prot_P30419_exchange | -> prot_P30419 | extracellular | - | NMT1 | -
prot_P30519_exchange | -> prot_P30519 | extracellular | - | HMOX2 | -
prot_P30520_exchange | -> prot_P30520 | extracellular | - | ADSS2 | -
prot_P30530_exchange | -> prot_P30530 | extracellular | - | AXL | -
prot_P30566_exchange | -> prot_P30566 | extracellular | - | ADSL | -
prot_P30613_exchange | -> prot_P30613 | extracellular | - | PKLR | -
prot_P30711_exchange | -> prot_P30711 | extracellular | - | GSTT1 | -
prot_P30793_exchange | -> prot_P30793 | extracellular | - | GCH1 | -
prot_P30837_exchange | -> prot_P30837 | extracellular | - | ALDH1B1 | -
prot_P30838_exchange | -> prot_P30838 | extracellular | - | ALDH3A1 | -
prot_P30876_exchange | -> prot_P30876 | extracellular | - | POLR2B | -
prot_P31040_exchange | -> prot_P31040 | extracellular | - | SDHA | -
prot_P31152_exchange | -> prot_P31152 | extracellular | - | MAPK4 | -
prot_P31153_exchange | -> prot_P31153 | extracellular | - | MAT2A | -
prot_P31213_exchange | -> prot_P31213 | extracellular | - | SRD5A2 | -
prot_P31321_exchange | -> prot_P31321 | extracellular | - | PRKAR1B | -
prot_P31323_exchange | -> prot_P31323 | extracellular | - | PRKAR2B | -
prot_P31327_exchange | -> prot_P31327 | extracellular | - | CPS1 | -
prot_P31350_exchange | -> prot_P31350 | extracellular | - | RRM2 | -
prot_P31512_exchange | -> prot_P31512 | extracellular | - | FMO4 | -
prot_P31513_exchange | -> prot_P31513 | extracellular | - | FMO3 | -
prot_P31749_exchange | -> prot_P31749 | extracellular | - | AKT1 | -
prot_P31751_exchange | -> prot_P31751 | extracellular | - | AKT2 | -
prot_P31930_exchange | -> prot_P31930 | extracellular | - | UQCRC1 | -
prot_P31937_exchange | -> prot_P31937 | extracellular | - | HIBADH | -
prot_P31939_exchange | -> prot_P31939 | extracellular | - | ATIC | -
prot_P32004_exchange | -> prot_P32004 | extracellular | - | L1CAM | -
prot_P32019_exchange | -> prot_P32019 | extracellular | - | INPP5B | -
prot_P32119_exchange | -> prot_P32119 | extracellular | - | PRDX2 | -
prot_P32189_exchange | -> prot_P32189 | extracellular | - | GK | -
prot_P32320_exchange | -> prot_P32320 | extracellular | - | CDA | -
prot_P32321_exchange | -> prot_P32321 | extracellular | - | DCTD | -
prot_P32322_exchange | -> prot_P32322 | extracellular | - | PYCR1 | -
prot_P32754_exchange | -> prot_P32754 | extracellular | - | HPD | -
prot_P32929_exchange | -> prot_P32929 | extracellular | - | CTH | -
prot_P33121_exchange | -> prot_P33121 | extracellular | - | ACSL1 | -
prot_P33260_exchange | -> prot_P33260 | extracellular | - | CYP2C18 | -
prot_P33261_exchange | -> prot_P33261 | extracellular | - | CYP2C19 | -
prot_P33316_exchange | -> prot_P33316 | extracellular | - | DUT | -
prot_P33402_exchange | -> prot_P33402 | extracellular | - | GUCY1A2 | -
prot_P33527_exchange | -> prot_P33527 | extracellular | - | ABCC1 | -
prot_P33897_exchange | -> prot_P33897 | extracellular | - | ABCD1 | -
prot_P33908_exchange | -> prot_P33908 | extracellular | - | MAN1A1 | -
prot_P33981_exchange | -> prot_P33981 | extracellular | - | TTK | -
prot_P34059_exchange | -> prot_P34059 | extracellular | - | GALNS | -
prot_P34896_exchange | -> prot_P34896 | extracellular | - | SHMT1 | -
prot_P34897_exchange | -> prot_P34897 | extracellular | - | SHMT2 | -
prot_P34913_exchange | -> prot_P34913 | extracellular | - | EPHX2 | -
prot_P34925_exchange | -> prot_P34925 | extracellular | - | RYK | -
prot_P34949_exchange | -> prot_P34949 | extracellular | - | MPI | -
prot_P35125_exchange | -> prot_P35125 | extracellular | - | USP6 | -
prot_P35218_exchange | -> prot_P35218 | extracellular | - | CA5A | -
prot_P35219_exchange | -> prot_P35219 | extracellular | - | CA8 | -
prot_P35228_exchange | -> prot_P35228 | extracellular | - | NOS2 | -
prot_P35236_exchange | -> prot_P35236 | extracellular | - | PTPN7 | -
prot_P35269_exchange | -> prot_P35269 | extracellular | - | GTF2F1 | -
prot_P35270_exchange | -> prot_P35270 | extracellular | - | SPR | -
prot_P35354_exchange | -> prot_P35354 | extracellular | - | PTGS2 | -
prot_P35398_exchange | -> prot_P35398 | extracellular | - | RORA | -
prot_P35475_exchange | -> prot_P35475 | extracellular | - | IDUA | -
prot_P35503_exchange | -> prot_P35503 | extracellular | - | UGT1A3 | -
prot_P35504_exchange | -> prot_P35504 | extracellular | - | UGT1A5 | -
prot_P35520_exchange | -> prot_P35520 | extracellular | - | CBS | -
prot_P35557_exchange | -> prot_P35557 | extracellular | - | GCK | -
prot_P35558_exchange | -> prot_P35558 | extracellular | - | PCK1 | -
prot_P35573_exchange | -> prot_P35573 | extracellular | - | AGL | -
prot_P35575_exchange | -> prot_P35575 | extracellular | - | G6PC1 | -
prot_P35590_exchange | -> prot_P35590 | extracellular | - | TIE1 | -
prot_P35610_exchange | -> prot_P35610 | extracellular | - | SOAT1 | -
prot_P35626_exchange | -> prot_P35626 | extracellular | - | GRK3 | -
prot_P35658_exchange | -> prot_P35658 | extracellular | - | NUP214 | -
prot_P35790_exchange | -> prot_P35790 | extracellular | - | CHKA | -
prot_P35813_exchange | -> prot_P35813 | extracellular | - | PPM1A | -
prot_P35913_exchange | -> prot_P35913 | extracellular | - | PDE6B | -
prot_P35914_exchange | -> prot_P35914 | extracellular | - | HMGCL | -
prot_P35916_exchange | -> prot_P35916 | extracellular | - | FLT4 | -
prot_P35968_exchange | -> prot_P35968 | extracellular | - | KDR | -
prot_P36222_exchange | -> prot_P36222 | extracellular | - | CHI3L1 | -
prot_P36268_exchange | -> prot_P36268 | extracellular | - | ENSG00000133475 | -
prot_P36269_exchange | -> prot_P36269 | extracellular | - | GGT5 | -
prot_P36507_exchange | -> prot_P36507 | extracellular | - | MAP2K2 | -
prot_P36537_exchange | -> prot_P36537 | extracellular | - | UGT2B10 | -
prot_P36542_exchange | -> prot_P36542 | extracellular | - | ATP5F1C | -
prot_P36543_exchange | -> prot_P36543 | extracellular | - | ATP6V1E1 | -
prot_P36551_exchange | -> prot_P36551 | extracellular | - | CPOX | -
prot_P36871_exchange | -> prot_P36871 | extracellular | - | PGM1 | -
prot_P36873_exchange | -> prot_P36873 | extracellular | - | PPP1CC | -
prot_P36888_exchange | -> prot_P36888 | extracellular | - | FLT3 | -
prot_P36894_exchange | -> prot_P36894 | extracellular | - | BMPR1A | -
prot_P36896_exchange | -> prot_P36896 | extracellular | - | ACVR1B | -
prot_P36897_exchange | -> prot_P36897 | extracellular | - | TGFBR1 | -
prot_P36954_exchange | -> prot_P36954 | extracellular | - | POLR2I | -
prot_P36956_exchange | -> prot_P36956 | extracellular | - | SREBF1 | -
prot_P36957_exchange | -> prot_P36957 | extracellular | - | DLST | -
prot_P36959_exchange | -> prot_P36959 | extracellular | - | GMPR | -
prot_P36969_exchange | -> prot_P36969 | extracellular | - | GPX4 | -
prot_P37023_exchange | -> prot_P37023 | extracellular | - | ACVRL1 | -
prot_P37058_exchange | -> prot_P37058 | extracellular | - | HSD17B3 | -
prot_P37059_exchange | -> prot_P37059 | extracellular | - | HSD17B2 | -
prot_P37173_exchange | -> prot_P37173 | extracellular | - | TGFBR2 | -
prot_P37198_exchange | -> prot_P37198 | extracellular | - | NUP62 | -
prot_P37268_exchange | -> prot_P37268 | extracellular | - | FDFT1 | -
prot_P37287_exchange | -> prot_P37287 | extracellular | - | PIGA | -
prot_P37837_exchange | -> prot_P37837 | extracellular | - | TALDO1 | -
prot_P38117_exchange | -> prot_P38117 | extracellular | - | ETFB | -
prot_P38567_exchange | -> prot_P38567 | extracellular | - | SPAM1 | -
prot_P38571_exchange | -> prot_P38571 | extracellular | - | LIPA | -
prot_P38606_exchange | -> prot_P38606 | extracellular | - | ATP6V1A | -
prot_P39656_exchange | -> prot_P39656 | extracellular | - | DDOST | -
prot_P39877_exchange | -> prot_P39877 | extracellular | - | PLA2G5 | -
prot_P40126_exchange | -> prot_P40126 | extracellular | - | DCT | -
prot_P40145_exchange | -> prot_P40145 | extracellular | - | ADCY8 | -
prot_P40261_exchange | -> prot_P40261 | extracellular | - | NNMT | -
prot_P40394_exchange | -> prot_P40394 | extracellular | - | ADH7 | -
prot_P40818_exchange | -> prot_P40818 | extracellular | - | USP8 | -
prot_P40925_exchange | -> prot_P40925 | extracellular | - | MDH1 | -
prot_P40926_exchange | -> prot_P40926 | extracellular | - | MDH2 | -
prot_P40937_exchange | -> prot_P40937 | extracellular | - | RFC5 | -
prot_P40939_exchange | -> prot_P40939 | extracellular | - | HADHA | -
prot_P41222_exchange | -> prot_P41222 | extracellular | - | PTGDS | -
prot_P41226_exchange | -> prot_P41226 | extracellular | - | UBA7 | -
prot_P41227_exchange | -> prot_P41227 | extracellular | - | NAA10 | -
prot_P41236_exchange | -> prot_P41236 | extracellular | - | PPP1R2 | -
prot_P41240_exchange | -> prot_P41240 | extracellular | - | CSK | -
prot_P41247_exchange | -> prot_P41247 | extracellular | - | PNPLA4 | -
prot_P41250_exchange | -> prot_P41250 | extracellular | - | GARS1 | -
prot_P41252_exchange | -> prot_P41252 | extracellular | - | IARS1 | -
prot_P41279_exchange | -> prot_P41279 | extracellular | - | MAP3K8 | -
prot_P41743_exchange | -> prot_P41743 | extracellular | - | PRKCI | -
prot_P42126_exchange | -> prot_P42126 | extracellular | - | ECI1 | -